A KEGG organism pathway
Organism: Sphingopyxis sp. PAMC25046 (Prokaryotes > Bacteria > Alphaproteobacteria > Sphingopyxis)
Derived from the reference map by orthology, which does not show that the pathway is active here.
Only part of this genome's gene assignments is listed here.

Reaction sequence 1
1. 3-Phospho-D-glycerate => 3-Phosphonooxypyruvate. 3-Phospho-D-glycerate + NAD+ <=> 3-Phosphonooxypyruvate + NADH + H+ (R01513, EC 1.1.1.95). Catalysed by D-3-phosphoglycerate dehydrogenase / 2-oxoglutarate reductase: E5675_14465.
2. 3-Phosphonooxypyruvate => O-Phospho-L-serine. O-Phospho-L-serine + 2-Oxoglutarate <=> 3-Phosphonooxypyruvate + L-Glutamate (R04173, EC 2.6.1.52). Catalysed by phosphoserine aminotransferase: E5675_14460.
3. O-Phospho-L-serine => L-Serine. O-Phospho-L-serine + H2O <=> L-Serine + Orthophosphate (R00582, EC 3.1.3.3). Catalysed by phosphoserine phosphatase: serB (E5675_07475).

Further reactions
- Glycine => L-Serine. 5,10-Methylenetetrahydrofolate + Glycine + H2O <=> Tetrahydrofolate + L-Serine (R00945, EC 2.1.2.1). Catalysed by glycine hydroxymethyltransferase: E5675_13040.
- 2-Phospho-D-glycerate <=> Phosphoenolpyruvate. 2-Phospho-D-glycerate <=> Phosphoenolpyruvate + H2O (R00658, EC 4.2.1.11). Catalysed by enolase 1/2/3: E5675_12890, E5675_13375.
- Phosphoenolpyruvate => Oxaloacetate. Orthophosphate + Oxaloacetate <=> H2O + Phosphoenolpyruvate + CO2 (R00345, EC 4.1.1.31). Catalysed by phosphoenolpyruvate carboxylase: E5675_00865.
- Oxaloacetate => (S)-Malate. (S)-Malate + NAD+ <=> Oxaloacetate + NADH + H+ (R00342, EC 1.1.1.37). Catalysed by malate dehydrogenase: mdh (E5675_17350).
- Acetate <=> Acetyl-CoA. ATP + Acetate + CoA <=> AMP + Diphosphate + Acetyl-CoA (R00235, EC 6.2.1.1). Catalysed by acetyl-CoA synthetase: acs (E5675_04300).
- (2R)-3-Sulfolactate => 3-Sulfopyruvate. (2R)-3-Sulfolactate + NAD+ <=> 3-Sulfopyruvate + NADH + H+ (R07136, EC 1.1.1.37). Catalysed by malate dehydrogenase: mdh.
- Glycerone phosphate <=> D-Fructose 1,6-bisphosphate. D-Fructose 1,6-bisphosphate <=> Glycerone phosphate + D-Glyceraldehyde 3-phosphate (R01068, EC 4.1.2.13). Catalysed by fructose-bisphosphate aldolase, class I: E5675_12035.
- D-Fructose 1,6-bisphosphate => D-Fructose 6-phosphate. D-Fructose 1,6-bisphosphate + H2O <=> D-Fructose 6-phosphate + Orthophosphate (R00762, EC 3.1.3.11). Catalysed by fructose-1,6-bisphosphatase II / sedoheptulose-1,7-bisphosphatase: glpX (E5675_19665).
- L-Serine => 5,10-Methylenetetrahydromethanopterin. L-Serine + 5,6,7,8-Tetrahydromethanopterin <=> 5,10-Methylenetetrahydromethanopterin + Glycine + H2O (R09099, EC 2.1.2.1). Catalysed by glycine hydroxymethyltransferase: E5675_13040.
- 2-Phospho-D-glycerate <=> 3-Phospho-D-glycerate (R01518, EC 5.4.2.11). Catalysed by 2,3-bisphosphoglycerate-dependent phosphoglycerate mutase: gpmA (E5675_20845).
- S-(Hydroxymethyl)glutathione => S-Formylglutathione. S-(Hydroxymethyl)glutathione + NAD+ <=> S-Formylglutathione + NADH + H+ (R06983, EC 1.1.1.284). Catalysed by S-(hydroxymethyl)glutathione dehydrogenase / alcohol dehydrogenase: E5675_00825, E5675_04185.
- S-Formylglutathione => Formate. S-Formylglutathione + H2O <=> Formate + Glutathione (R00527, EC 3.1.2.12). Catalysed by S-formylglutathione hydrolase: fghA (E5675_04210).

The pathway described above: Methane metabolism - Sphingopyxis sp. PAMC25046
KEGG pathway sphx00680
Class: Metabolism > Energy metabolism

Modules complete in this genome
- Serine biosynthesis, glycerate-3P => serine (M00020)
